One subsystem of Flavobacterium_sp_S21_bc17_testmultiplegenomes (TheMEMOLab/SalmonMicrobialGenomeAtlas_SMGA), a genome-scale metabolic model of an organism or community that the file does not name: 9 reactions and 17 genes.
The model file names no subsystems; reactions are grouped by the subsystem or pathway that their identifiers have in BiGG, VMH, KEGG or MetaCyc, so a group may be only a fragment of its pathway.

reaction | equation | compartment | EC | gene rule | PMID
acetaldehyde NAD plus oxidoreductase CoA acetylating | Nicotinamide adenine dinucleotide + Coenzyme A + Acetaldehyde <=> H+ + Nicotinamide adenine dinucleotide - reduced + Acetyl-CoA | cytosol | 1.2.1.10 | Flavobacterium_sp._S21_bc17__testmultiplegenomes.RAST.CDS.2632 or Flavobacterium_sp._S21_bc17__testmultiplegenomes.RAST.CDS.1758 | -
L Phenylalanine 2 oxoglutarate aminotransferase | 2-Oxoglutarate + L-Phenylalanine <=> L-Glutamate + Phenylpyruvate | cytosol | 2.6.1.1, 2.6.1.5, 2.6.1.57 | Flavobacterium_sp._S21_bc17__testmultiplegenomes.RAST.CDS.288 or Flavobacterium_sp._S21_bc17__testmultiplegenomes.RAST.CDS.1900 or (Flavobacterium_sp._S21_bc17__testmultiplegenomes.RAST.CDS.288 or Flavobacterium_sp._S21_bc17__testmultiplegenomes.RAST.CDS.3178 or Flavobacterium_sp._S21_bc17__testmultiplegenomes.RAST.CDS.2930) | -
Phenylpyruvate oxygen oxidoreductase hydroxylating decarboxylating | O2 + Phenylpyruvate => CO2 + 2-Hydroxyphenylacetate | cytosol | 1.13.11.27 | Flavobacterium_sp._S21_bc17__testmultiplegenomes.RAST.CDS.3545 | -
L phenylalanine carboxy lyase phenylethylamine forming | H+ + L-Phenylalanine => CO2 + Phenethylamine | cytosol | 4.1.1.28, 4.1.1.53 | Flavobacterium_sp._S21_bc17__testmultiplegenomes.RAST.CDS.282 or Flavobacterium_sp._S21_bc17__testmultiplegenomes.RAST.CDS.283 | -
L Phenylalanine tetrahydrobiopterin oxygen oxidoreductase 4 hydroxylating | O2 + L-Phenylalanine + Tetrahydrobiopterin => H2O + L-Tyrosine + 6,7-Dihydrobiopterin | cytosol | 1.14.16.1 | Flavobacterium_sp._S21_bc17__testmultiplegenomes.RAST.CDS.3004 or Flavobacterium_sp._S21_bc17__testmultiplegenomes.RAST.CDS.3005 | -
2 phenylacetamide amidohydrolase | H2O + H+ + 2 Phenylacetamide <=> Ammonium + Phenylacetic acid | cytosol | 3.5.1.4 | Flavobacterium_sp._S21_bc17__testmultiplegenomes.RAST.CDS.3481 or Flavobacterium_sp._S21_bc17__testmultiplegenomes.RAST.CDS.1267 | -
2 Hydroxy 6 oxonona 2 4 diene 1 9 dioate succinylhydrolase | H2O + 2-Hydroxy-6-oxonona-2,4-diene-1,9-dioate => H+ + Succinate + 2-Oxopent-4-enoate | cytosol | 3.7.1.-, 3.7.1.14 | Flavobacterium_sp._S21_bc17__testmultiplegenomes.RAST.CDS.926 or Flavobacterium_sp._S21_bc17__testmultiplegenomes.RAST.CDS.3128 | -
R06789 | H2O + 2-hydroxy-6-ketononatrienedioate => H+ + Fumarate + 2-Oxopent-4-enoate | cytosol | 3.7.1.-, 3.7.1.14 | Flavobacterium_sp._S21_bc17__testmultiplegenomes.RAST.CDS.3128 or Flavobacterium_sp._S21_bc17__testmultiplegenomes.RAST.CDS.926 | -
S 3 hydroxyacyl CoA NAD plus oxidoreductase | 4 H+ + Nicotinamide adenine dinucleotide + (3S)-3-Hydroxyadipyl-CoA <=> Nicotinamide adenine dinucleotide - reduced + 3-Oxoadipyl-CoA | cytosol | 1.1.1.157, 1.1.1.35 | Flavobacterium_sp._S21_bc17__testmultiplegenomes.RAST.CDS.2333 or Flavobacterium_sp._S21_bc17__testmultiplegenomes.RAST.CDS.2307 | -

Subsystem: Phenylalanine metabolism